One subsystem of 1502.338 (emmamglass/Bacterial_Pathogens_GENRE_Database), a genome-scale metabolic model of Clostridium perfringens: 16 reactions and 16 genes.
The model file names no subsystems; reactions are grouped by the subsystem or pathway that their identifiers have in BiGG, VMH, KEGG or MetaCyc, so a group may be only a fragment of its pathway.
Identifiers like wcl:WCLE_003390 are KEGG genes, often of other species, which seem to stand in for this genome's matching genes.

1. R05614, EC 2.1.1.64
   2-Octaprenyl-3-methyl-5-hydroxy-6-methoxy-1,4-benzoquinone + S-Adenosyl-L-methionine <=> Ubiquinone-8 + S-Adenosyl-homocysteine + 3 H+  (cytosol)
   Genes: wcl:WCLE_003390 or dti:Desti_0550 or plut:EI981_18285 or ott:OTT_0926

2. S-Adenosyl-L-Methionine:3-(All-Trans-Octaprenyl)Benzene-1,2-Diol 2-O-Methyltransferase, EC 2.1.1.222
   2-Octaprenyl-6-hydroxyphenol + S-Adenosyl-L-methionine <=> 2-Octaprenyl-6-methoxyphenol + S-Adenosyl-homocysteine + H+  (cytosol)
   Genes: wcl:WCLE_003390 or dti:Desti_0550 or plut:EI981_18285 or ott:OTT_0926

3. S-Adenosyl-L-Methionine:3-Polyprenylcatechol 1-O-Methyltransferase;, EC 2.1.1.-, 2.1.1.222
   3-Polyprenylcatechol + S-Adenosyl-L-methionine <=> 2-Polyprenyl-6-methoxyphenol + S-Adenosyl-homocysteine + H+  (cytosol)
   Genes: wcl:WCLE_003390 or dti:Desti_0550 or plut:EI981_18285 or ott:OTT_0926

4. R08781, EC 2.1.1.114, 2.1.1.64
   2-Polyprenyl-3-methyl-5-hydroxy-6-methoxy-1,4-benzoquinone + S-Adenosyl-L-methionine <=> Q + S-Adenosyl-homocysteine  (cytosol)
   Genes: wcl:WCLE_003390 or dti:Desti_0550 or plut:EI981_18285 or ott:OTT_0926

5. R08774, EC 2.1.1.201
   2-Polyprenyl-6-methoxy-1,4-benzoquinone + S-Adenosyl-L-methionine <=> 2-Polyprenyl-3-methyl-6-methoxy-1,4-benzoquinone + S-Adenosyl-homocysteine + H+  (cytosol)
   Genes: hmu:Hmuk_1274 or agv:OJF2_33060

6. S-Adenosyl-L-Methione:Demethylmenaquinone Methyltransferase, EC 2.1.1.163
   2dmmq7 + S-Adenosyl-L-methionine <=> S-Adenosyl-homocysteine + H+ + mql7  (cytosol)
   Genes: hmu:Hmuk_1274 or agv:OJF2_33060

7. S-adenosyl-L-methione:demethylmenaquinol methyltransferase, EC 2.1.1.163
   Demethylmenaquinol + S-Adenosyl-L-methionine <=> S-Adenosyl-homocysteine + H+ + Menaquinol  (cytosol)
   Genes: hmu:Hmuk_1274 or agv:OJF2_33060

8. Nadh:Menaquinone Oxidoreductase, EC 1.6.5.2
   mql7 + NADH + H+ <=> Menaquinol + NAD  (cytosol)
   Genes: dgi:Desgi_2643 or dwd:DSCW_49790 or stq:Spith_0617 or hpr:PARA_19290

9. Tyrosine Transaminase, EC 2.6.1.1, 2.6.1.5, 2.6.1.57
   L-Tyrosine + 2-Oxoglutarate <=> p-hydroxyphenylpyruvate + L-Glutamate  (cytosol)
   Genes: cpe:CPE1670 or mdv:C5Q96_00430

10. 4-Hydroxybenzoyl-CoA hydrolase, EC 3.1.2.23
   4-Hydroxybenzoyl-CoA + H2O => 4-Hydroxybenzoate + CoA + H+  (cytosol)
   Genes: pnp:IJ22_51850

11. rxn03397_c, EC 2.1.1.201
   2-Octaprenyl-6-methoxy-1,4-benzoquinone + S-Adenosyl-L-methionine => 2-Octaprenyl-3-methyl-6-methoxy-1,4-benzoquinone + S-Adenosyl-homocysteine + H+  (cytosol)
   Genes: hmu:Hmuk_1274 or agv:OJF2_33060

12. rxn04674, EC 2.1.1.163
   Demethylphylloquinone + S-Adenosyl-L-methionine => S-Adenosyl-homocysteine + H+ + Vitamin K1  (cytosol)
   Genes: hmu:Hmuk_1274 or agv:OJF2_33060

13. Nadh:Phylloquinone Oxidoreductase, EC 1.6.5.2
   Vitamin K1 + AH2 <=> Phytonadiol + A  (cytosol)
   Genes: dgi:Desgi_2643 or dwd:DSCW_49790 or stq:Spith_0617 or hpr:PARA_19290

14. RXN-2562, EC 2.1.1.95
   delta-Tocopherol + S-Adenosyl-L-methionine => beta-Tocopherol + S-Adenosyl-homocysteine + H+  (cytosol)
   Genes: cwa:CwatDRAFT_0798 or plp:Ple7327_2620

15. S-adenosyl-L-methionine:gamma-tocopherol 5-O-methyltransferase, EC 2.1.1.95
   gamma-Tocopherol + S-Adenosyl-L-methionine => Vitamin E + S-Adenosyl-homocysteine + H+  (cytosol)
   Genes: cwa:CwatDRAFT_0798 or plp:Ple7327_2620

16. Sephchc Synthase, EC 2.2.1.9
   Isochorismate + 2-Oxoglutarate + H+ => 2-Succinyl-5-enolpyruvyl-6-hydroxy-3-cyclohexene-1-carboxylate + CO2  (cytosol)
   Genes: llw:kw2_0910

Subsystem: Ubiquinone and other terpenoid-quinone biosynthesis